One subsystem of AGORA2 Escherichia coli KTE223, a genome-scale metabolic model of Escherichia coli KTE223, version 2.01: 12 reactions and 24 genes.

1. Alanyl Aminopeptidase (Cys-Gly), EC 3.4.11.1, 3.4.11.2, 3.4.11.23, 3.4.13.-, 3.4.13.18
   L-cysteinylglycine + Water => L-cysteine + Glycine  (cytosol)
   Genes: (WP_001018194.1 or A17K_RS19875) or A17K_RS21530 or A17K_RS08495 or A17K_RS16345 or A17K_RS19185 or A17K_RS16845 or (WP_000133524.1 or A17K_RS07895) or (A17K_RS16845 or A17K_RS21060)

2. Gamma-Glutamylcysteine Synthetase, EC 6.3.2.2
   ATP + L-cysteine + L-glutamate => ADP + gamma-L-Glutamyl-L-cysteine + proton + hydrogenphosphate  (cytosol)
   Genes: A17K_RS07305 or WP_001130647.1 or WP_000611804.1

3. Glutathione Synthetase, EC 6.3.2.3
   ATP + gamma-L-Glutamyl-L-cysteine + Glycine => ADP + Reduced glutathione + proton + hydrogenphosphate  (cytosol)
   Genes: WP_000593259.1 or A17K_RS06005

4. Glutathione: 15-HPETE oxidoreductase
   15(S)-HPETE(1-) + 2 Reduced glutathione <=> Oxidized glutathione + Water + (15S)-15-Hydroxy-5,8,11-cis-13-trans-eicosatetraenoate  (cytosol)
   Genes: A17K_RS12130 or WP_001154183.1

5. glutathione disulfide reductase, EC 1.8.1.7
   2 Reduced glutathione + Nicotinamide adenine dinucleotide phosphate <=> Oxidized glutathione + proton + Nicotinamide adenine dinucleotide phosphate - reduced  (cytosol)
   Genes: A17K_RS02700

6. Glutathione Peroxidase, EC 1.11.1.9
   2 Reduced glutathione + Hydrogen peroxide => Oxidized glutathione + 2 Water  (cytosol)
   Genes: (WP_001154183.1 or A17K_RS12130) or (A17K_RS12130 or WP_001154183.1)

7. Glutathione:poly(4-glutamyl-cysteinyl)glycine 4-glutamylcysteinyltransferase
   (gamma-Glutamylcysteine)n-glycine + Reduced glutathione <=> [Glu(-Cys)]n+1-Gly + Glycine  (cytosol)
   Genes: WP_000595128.1

8. 5-Oxoproline Amidohydrolase (ATP-Hydrolysing) (Ir), EC 3.5.2.9
   5-oxoprolinate + ATP + 2 Water => ADP + L-glutamate + proton + hydrogenphosphate  (cytosol)
   Genes: A17K_RS06050 or WP_000105562.1

9. (5-Glutamyl)-peptide:amino-acid 5-glutamyltransferase, EC 2.3.2.2
   L-3-Cyanoalanine + L-glutamate + proton <=> gamma-Glutamyl-beta-cyanoalanine + Water  (cytosol)
   Genes: A17K_RS02970

10. (5-Glutamyl)-peptide:amino-acid 5-glutamyltransferase, EC 2.3.2.2
   L-3-Cyanoalanine + L-glutamate + 2 proton => gamma-Glutamyl-3-aminopropiononitrile + Carbon dioxide + Water  (cytosol)
   Genes: A17K_RS02970

11. Gamma-glutamyltransferase, EC 2.3.2.2
   L-cysteinylglycine + L-glutamate => Reduced glutathione + Water  (cytosol)
   Genes: A17K_RS02970

12. trypanothione:hydroperoxide oxidoreductase
   N1,N8-Bis(glutathionyl)spermidine + Hydroperoxide <=> Water + ROH + Trypanothione disulfide  (cytosol)
   Genes: WP_001068682.1 or WP_000152307.1

Genes: A17K_RS02970, WP_001018194.1, A17K_RS19875, A17K_RS21530, A17K_RS08495, A17K_RS16345, A17K_RS19185, A17K_RS16845, WP_000133524.1, A17K_RS07895, A17K_RS21060, A17K_RS07305, WP_001130647.1, WP_000611804.1, A17K_RS12130, WP_001154183.1, A17K_RS02700, WP_000593259.1, A17K_RS06005, A17K_RS06050, WP_000105562.1, WP_000595128.1, WP_001068682.1, WP_000152307.1

Subsystem: Glutathione metabolism